AGORA2 Enterococcus faecium UAA718: Glycolysis/gluconeogenesis
Organism: Enterococcus faecium UAA718
29 reactions and 44 genes.

1. 6-phospho-beta-glucosidase (6PHBG), EC 3.2.1.86
   Water + Salicin 6-phosphate → 2-(Hydroxymethyl)phenol + D-Glucose 6-phosphate  (cytosol)
   Genes: SK5_RS06070 or SK5_RS05295 or SK5_RS05280 or SK5_RS10650 or SK5_RS09555 or SK5_RS17290 or SK5_RS09560
   MetaNetX MNXR68225

2. alpha-D-Glucose 6-phosphate ketol-isomerase (G6PI), EC 5.3.1.9
   D-Glucose 6-phosphate ⇌ beta-D-glucose 6-phosphate  (cytosol)
   Genes: SK5_RS07620
   MetaNetX MNXR69084

3. beta-D-Glucose 6-phosphate ketol-isomerase (G6PI3), EC 5.3.1.9
   beta-D-glucose 6-phosphate ⇌ D-Fructose 6-phosphate  (cytosol)
   Genes: SK5_RS07620
   MetaNetX MNXR82946

4. Phosphofructokinase (PFK), EC 2.7.1.11
   ATP + D-Fructose 6-phosphate → ADP + D-Fructose 1,6-bisphosphate + proton  (cytosol)
   Genes: 1157456.3.1936_22.peg
   MetaNetX MNXR102507

5. Fructose-Bisphosphate Aldolase (FBA), EC 4.1.2.13
   D-Fructose 1,6-bisphosphate ⇌ Dihydroxyacetone phosphate + Glyceraldehyde 3-phosphate  (cytosol)
   Genes: 1157456.3.2139_5.peg or 1157456.3.340_5.peg
   Rhea 14732; KEGG R01068; MetaNetX MNXR99459

6. Triose-Phosphate Isomerase (TPI), EC 5.3.1.1
   Dihydroxyacetone phosphate ⇌ Glyceraldehyde 3-phosphate  (cytosol)
   Genes: 1157456.3.2346_45.peg
   KEGG R01015; MetaNetX MNXR104918

7. Glyceraldehyde-3-Phosphate Dehydrogenase (GAPD), EC 1.2.1.12, 1.2.1.59
   Glyceraldehyde 3-phosphate + Nicotinamide adenine dinucleotide + hydrogenphosphate ⇌ 3-Phospho-D-glyceroyl phosphate + proton + Nicotinamide adenine dinucleotide - reduced  (cytosol)
   Genes: 1157456.3.2348_11.peg or 1157456.3.879_11.peg
   Rhea 10303; KEGG R01061; MetaNetX MNXR100040

8. Phosphoglycerate Kinase (PGK), EC 2.7.2.3
   3-Phospho-D-glycerate + ATP ⇌ 3-Phospho-D-glyceroyl phosphate + ADP  (cytosol)
   Genes: 1157456.3.2347_30.peg
   Rhea 14804; KEGG R01512; MetaNetX MNXR102538

9. Fructose-Bisphosphatase (FBP), EC 3.1.3.11
   D-Fructose 1,6-bisphosphate + Water → D-Fructose 6-phosphate + hydrogenphosphate  (cytosol)
   Genes: 1157456.3.2377_9.peg
   MetaNetX MNXR99465

10. Glucose-6-Phosphate Isomerase (PGI), EC 5.3.1.9
   D-Glucose 6-phosphate ⇌ D-Fructose 6-phosphate  (cytosol)
   Genes: 1157456.3.1869_27.peg
   MetaNetX MNXR102535

11. phosphoglucomutase (PGMT2), EC 5.4.2.2
   beta D-Glucose 1-phosphate ⇌ beta-D-glucose 6-phosphate  (cytosol)
   Genes: SK5_RS17250 or SK5_RS05470 or SK5_RS09025 or SK5_RS10575 or SK5_RS11775
   MetaNetX MNXR6562

12. Phosphoglucomutase (PGMT), EC 5.4.2.2, 5.4.2.5, 5.4.2.8
   D-Glucose 1-phosphate ⇌ D-Glucose 6-phosphate  (cytosol)
   Genes: SK5_RS09545
   KEGG R08639; MetaNetX MNXR102548

13. Salicin 6 phosphate glucohydrolase (6PHBG2), EC 3.2.1.86
   Water + Salicin 6-phosphate → 2-(Hydroxymethyl)phenol + beta-D-glucose 6-phosphate  (cytosol)
   Genes: SK5_RS09560 or SK5_RS17290 or SK5_RS09555 or SK5_RS05280 or SK5_RS10650 or SK5_RS05295 or SK5_RS06070
   MetaNetX MNXR54928

14. Arbutin 6-phosphate glucohydrolase (AB6PGH), EC 3.2.1.86
   Arbutin 6-phosphate + Water → D-Glucose 6-phosphate + Hydroquinone  (cytosol)
   Genes: SK5_RS09560 or SK5_RS17290 or SK5_RS09555 or SK5_RS05280 or SK5_RS10650 or SK5_RS06070 or SK5_RS05295
   MetaNetX MNXR80352

15. Arbutin 6-phosphate glucohydrolase (AB6PGH2), EC 3.2.1.86
   Arbutin 6-phosphate + Water → beta-D-glucose 6-phosphate + Hydroquinone  (cytosol)
   Genes: SK5_RS06070 or SK5_RS05295 or SK5_RS05280 or SK5_RS10650 or SK5_RS17290 or SK5_RS09555 or SK5_RS09560
   MetaNetX MNXR79708

16. Acetyl Coenzyme A Synthetase (ACS), EC 6.2.1.1
   Acetate + ATP + Coenzyme A → Acetyl-CoA + AMP + Diphosphate  (cytosol)
   Rhea 23179; KEGG R00235; MetaNetX MNXR95413

17. pyruvate dehydrogenase (dihydrolipoamide) reversible (PDHbr), EC 2.3.1.12
   S-Acetyldihydrolipoamide + Coenzyme A ⇌ Acetyl-CoA + dihydrolipoamide  (cytosol)
   Genes: SK5_RS14855
   MetaNetX MNXR55828

18. pyruvate dehydrogenase (dihydrolipoamide dehydrogenase) (PDHc), EC 1.8.1.4
   dihydrolipoamide + Nicotinamide adenine dinucleotide → proton + lipoamide + Nicotinamide adenine dinucleotide - reduced  (cytosol)
   Genes: SK5_RS14850 or SK5_RS11020
   MetaNetX MNXR55548

19. alcohol dehydrogenase (ethanol) (ALCD2x), EC 1.1.1.1, 1.1.1.71
   Ethanol + Nicotinamide adenine dinucleotide ⇌ Acetaldehyde + proton + Nicotinamide adenine dinucleotide - reduced  (cytosol)
   Genes: SK5_RS04645
   Rhea 25293; KEGG R00754; MetaNetX MNXR95725

20. 6-phospho-beta-glucosidase (BGLA1), EC 3.2.1.86
   6-Phospho-beta-D-glucosyl-(1,4)-D-glucose + Water → D-Glucose 6-phosphate + D-glucose  (cytosol)
   Genes: SK5_RS05295 or SK5_RS06070 or SK5_RS10650 or SK5_RS05280 or SK5_RS17290 or SK5_RS09555 or SK5_RS09560
   MetaNetX MNXR93692

21. aldose 1-epimerase (glucose), reversible (GALM1r), EC 5.1.3.3
   beta D-glucose ⇌ D-glucose  (cytosol)
   Genes: SK5_RS05620 or SK5_RS05465 or SK5_RS17245 or SK5_RS11125
   MetaNetX MNXR93728

22. Hexokinase (D-Glucose:ATP) (HEX1), EC 2.7.1.1, 2.7.1.2
   ATP + D-glucose → ADP + D-Glucose 6-phosphate + proton  (cytosol)
   Genes: SK5_RS16175
   Rhea 17828; KEGG R00299; MetaNetX MNXR100612

23. Enolase (ENO), EC 4.2.1.11
   D-Glycerate 2-phosphate ⇌ Water + Phosphoenolpyruvate  (cytosol)
   Genes: 1157456.3.2345_3.peg
   Rhea 10167; KEGG R00658; MetaNetX MNXR97932

24. Pyruvate Kinase (PYK), EC 2.7.1.40
   ADP + proton + Phosphoenolpyruvate → ATP + Pyruvate  (cytosol)
   Genes: 1157456.3.1935_36.peg
   Rhea 18160; KEGG R00200; MetaNetX MNXR103371

25. L-Lactate Dehydrogenase (LDH_L), EC 1.1.1.27
   L-lactate + Nicotinamide adenine dinucleotide ⇌ proton + Nicotinamide adenine dinucleotide - reduced + Pyruvate  (cytosol)
   Genes: SK5_RS11300 or SK5_RS14130
   Rhea 23447; KEGG R00703; MetaNetX MNXR101040

26. fructose-1-phosphate kinase (FRUK), EC 2.7.1.56
   ATP + D-Fructose 1-phosphate → ADP + D-Fructose 1,6-bisphosphate + proton  (cytosol)
   Genes: (SK5_RS09375 or SK5_RS16600) and (SK5_RS13665 or SK5_RS09375)
   MetaNetX MNXR2301

27. ATPD-glucose 6-phosphotransferase (HEXb), EC 2.7.1.1
   ATP + beta D-glucose → ADP + beta-D-glucose 6-phosphate + proton  (cytosol)
   Genes: SK5_RS16175
   MetaNetX MNXR5673

28. Phosphofructokinase (PFK_2), EC 2.7.1.11
   ATP + D-Tagatose 6-phosphate → ADP + proton + D-Tagatose 1,6-biphosphate  (cytosol)
   Genes: ((SK5_RS09375 or SK5_RS16600) and (SK5_RS09375 or SK5_RS13665)) or SK5_RS07930
   MetaNetX MNXR4173

29. Phosphoglycerate Mutase (PGM), EC 5.4.2.1, 5.4.2.11, 5.4.2.12
   D-Glycerate 2-phosphate ⇌ 3-Phospho-D-glycerate  (cytosol)
   Genes: 1157456.3.1339_33.peg or 1157456.3.2473_33.peg or 1157456.3.59_33.peg or 1157456.3.658_33.peg
   Rhea 15904; KEGG R01518; MetaNetX MNXR102547